# Propanoate metabolism - Paenibacillus sp. CAA11
KEGG pathway pacl00640
Organism: Paenibacillus sp. CAA11 (Prokaryotes > Bacteria > Bacilli > Paenibacillus)
Genes are placed on KEGG's reference pathway by orthology. The organism may not use every step.
Only part of this genome's gene assignments is listed here.
Class: Metabolism > Carbohydrate metabolism

Reactions
(Z)-But-2-ene-1,2,3-tricarboxylate <=> (2S,3R)-3-Hydroxybutane-1,2,3-tricarboxylate. (2S,3R)-3-Hydroxybutane-1,2,3-tricarboxylate <=> (Z)-But-2-ene-1,2,3-tricarboxylate + H2O (R04425, EC 4.2.1.99). Catalysed by aconitate hydratase A / 2-methylisocitrate dehydratase: acnA (DCC85_03375).
2-Oxobutanoate <=> Propanoyl-CoA. 2-Oxobutanoate + CoA <=> Propanoyl-CoA + Formate (R06987, EC 2.3.1.54). Catalysed by formate C-acetyltransferase: pflB (DCC85_13415).
Enzyme N6-(S-propyldihydrolipoyl)lysine => Enzyme N6-(dihydrolipoyl)lysine + Propanoyl-CoA. Propanoyl-CoA + Enzyme N6-(dihydrolipoyl)lysine <=> CoA + Enzyme N6-(S-propyldihydrolipoyl)lysine (R10998, EC 2.3.1.168). Catalysed by 2-oxoisovalerate dehydrogenase E2 component (dihydrolipoyl transacylase): DCC85_13155.
Enzyme N6-(dihydrolipoyl)lysine => Enzyme N6-(lipoyl)lysine. Enzyme N6-(dihydrolipoyl)lysine + NAD+ <=> Enzyme N6-(lipoyl)lysine + NADH + H+ (R07618, EC 1.8.1.4). Catalysed by dihydrolipoyl dehydrogenase: lpdA (DCC85_11850), lpdA (DCC85_13170).
Acetyl-CoA => Malonyl-CoA. ATP + Acetyl-CoA + HCO3- <=> ADP + Orthophosphate + Malonyl-CoA (R00742, EC 6.4.1.2). Catalysed by acetyl-CoA carboxylase, biotin carboxylase subunit: accC (DCC85_13270); acetyl-CoA carboxylase carboxyl transferase subunit beta: DCC85_07420; acetyl-CoA carboxylase biotin carboxyl carrier protein: accB (DCC85_13275).
2-Hydroxybutanoic acid <=> 2-Oxobutanoate. 2-Hydroxybutanoic acid + NAD+ <=> 2-Oxobutanoate + NADH + H+ (R01000, EC 1.1.1.27). Catalysed by L-lactate dehydrogenase: DCC85_13515.
Glycerone phosphate => Methylglyoxal. Glycerone phosphate <=> Methylglyoxal + Orthophosphate (R01016, EC 4.2.3.3). Catalysed by methylglyoxal synthase: mgsA (DCC85_12650).
(S)-Lactaldehyde <=> Methylglyoxal. (S)-Lactaldehyde + NADP+ <=> Methylglyoxal + NADPH + H+ (R02260, EC 1.1.1.283). Catalysed by methylglyoxal/glyoxal reductase: DCC85_09585.
